Microbial metabolism in diverse environments - Rhodococcus sp. JS3073 (part 3 of 3)
KEGG pathway rhjs01120
Organism: Rhodococcus sp. JS3073 (Prokaryotes > Bacteria > Actinomycetota > Rhodococcus)
The steps and any description are KEGG's general ones. This genome's genes are matched to them by orthology.
Only part of this genome's gene assignments is listed here.

Further reactions
* L-Rhamnulose <=> L-Rhamnulose 1-phosphate. ATP + L-Rhamnulose <=> ADP + L-Rhamnulose 1-phosphate (R03014, EC 2.7.1.5). Catalysed by rhamnulokinase: OYT95_16650.
* 2-Dehydro-3-deoxy-L-rhamnonate <=> 2,4-Diketo-3-deoxy-L-fuconate. 2-Dehydro-3-deoxy-L-rhamnonate + NAD+ <=> 2,4-Diketo-3-deoxy-L-fuconate + NADH + H+ (R11339, EC 1.1.1.401). Catalysed by 2-dehydro-3-deoxy-L-rhamnonate dehydrogenase (NAD+): OYT95_29430.
* (4R,7R)-4-Isopropenyl-7-methyl-2-oxo-oxepanone <=> (3R)-6-Hydroxy-3-isopropenyl-heptanoate. (4R,7R)-4-Isopropenyl-7-methyl-2-oxo-oxepanone + H2O <=> (3R)-6-Hydroxy-3-isopropenyl-heptanoate (R06390, EC 3.1.1.83). Catalysed by epsilon-lactone hydrolase: OYT95_22945, OYT95_35445.
* Cyclohexanone <=> epsilon-Caprolactone. Cyclohexanone + Oxygen + NADPH + H+ <=> epsilon-Caprolactone + NADP+ + H2O (R02231, EC 1.14.13.22). Catalysed by cyclohexanone monooxygenase: OYT95_20920.
* epsilon-Caprolactone <=> 6-Hydroxyhexanoic acid. epsilon-Caprolactone + H2O <=> 6-Hydroxyhexanoic acid (R03751, EC 3.1.1.17, 3.1.1.83). Catalysed by gluconolactonase: OYT95_36120; epsilon-lactone hydrolase: OYT95_22945, OYT95_35445.
* 4-Hydroxyphenylacetate <=> 3,4-Dihydroxyphenylacetate. 4-Hydroxyphenylacetate + Oxygen + NADH + H+ <=> 3,4-Dihydroxyphenylacetate + NAD+ + H2O (R02698, EC 1.14.14.9). Catalysed by 4-hydroxyphenylacetate 3-monooxygenase: OYT95_17830, OYT95_20850, OYT95_25965, OYT95_26740, OYT95_29880, OYT95_39500; flavin reductase (NADH): OYT95_24405.
* N-Succinyl-LL-2,6-diaminoheptanedioate <=> LL-2,6-Diaminoheptanedioate. N-Succinyl-LL-2,6-diaminoheptanedioate + H2O <=> Succinate + LL-2,6-Diaminoheptanedioate (R02734, EC 3.5.1.18). Catalysed by succinyl-diaminopimelate desuccinylase: dapE (OYT95_06745).
* LL-2,6-Diaminoheptanedioate <=> meso-2,6-Diaminoheptanedioate (R02735, EC 5.1.1.7). Catalysed by diaminopimelate epimerase: dapF (OYT95_02945).
* meso-2,6-Diaminoheptanedioate <=> L-Lysine. meso-2,6-Diaminoheptanedioate <=> L-Lysine + CO2 (R00451, EC 4.1.1.20). Catalysed by diaminopimelate decarboxylase: lysA (OYT95_31200).
* D-Fructose <=> D-Fructose 1-phosphate. Protein N(pi)-phospho-L-histidine + D-Fructose <=> Protein histidine + D-Fructose 1-phosphate (R03232, EC 2.7.1.202). Catalysed by fructose PTS system EIIBC or EIIC component: OYT95_02920.
* 2-Hydroxycyclohexan-1-one <=> 1-Oxa-2-oxo-3-hydroxycycloheptane. NADPH + 2-Hydroxycyclohexan-1-one + H+ + Oxygen <=> NADP+ + 1-Oxa-2-oxo-3-hydroxycycloheptane + H2O (R06622, EC 1.14.13.22). Catalysed by cyclohexanone monooxygenase: OYT95_20920.
* 2-Carboxy-2,5-dihydro-5-oxofuran-2-acetate <=> 2-Oxo-2,3-dihydrofuran-5-acetate. 2-Carboxy-2,5-dihydro-5-oxofuran-2-acetate <=> 2-Oxo-2,3-dihydrofuran-5-acetate + CO2 (R03470, EC 4.1.1.44). Catalysed by 4-carboxymuconolactone decarboxylase: OYT95_25770; 3-oxoadipate enol-lactonase / 4-carboxymuconolactone decarboxylase: pcaD.
* D-Allose 6-phosphate <=> D-Allulose 6-phosphate (R09030, EC 5.3.1.6). Catalysed by ribose 5-phosphate isomerase B: OYT95_31880.
* 3-Hydroxy-3-(4-methylpent-3-en-1-yl)glutaryl-CoA <=> 7-Methyl-3-oxo-6-octenoyl-CoA. 3-Hydroxy-3-(4-methylpent-3-en-1-yl)glutaryl-CoA <=> 7-Methyl-3-oxo-6-octenoyl-CoA + Acetate (R08090, EC 4.1.3.4). Catalysed by hydroxymethylglutaryl-CoA lyase: OYT95_10335, OYT95_11240, OYT95_12030, OYT95_20200, OYT95_24835, OYT95_37515, OYT95_44005.
* 7-Methyl-3-oxo-6-octenoyl-CoA <=> 5-Methylhex-4-enoyl-CoA + Acetyl-CoA. 7-Methyl-3-oxo-6-octenoyl-CoA + CoA <=> 5-Methylhex-4-enoyl-CoA + Acetyl-CoA (R08091, EC 2.3.1.16). Catalysed by acetyl-CoA acyltransferase: OYT95_02545, OYT95_07575, OYT95_08965, OYT95_11305, OYT95_13360, OYT95_13825, OYT95_15510, OYT95_15550, OYT95_17395, OYT95_19505, OYT95_23385, OYT95_24825, OYT95_27200, OYT95_36325, OYT95_36380, OYT95_38860.
* (2E)-5-Methylhexa-2,4-dienoyl-CoA <=> 3-Hydroxy-5-methylhex-4-enoyl-CoA. (2E)-5-Methylhexa-2,4-dienoyl-CoA + H2O <=> 3-Hydroxy-5-methylhex-4-enoyl-CoA (R08093, EC 4.2.1.17). Catalysed by enoyl-CoA hydratase: OYT95_01160, OYT95_01870, OYT95_01905, OYT95_04225, OYT95_16645, OYT95_23345, OYT95_30955; 3-hydroxyacyl-CoA dehydrogenase / enoyl-CoA hydratase / 3-hydroxybutyryl-CoA epimerase: OYT95_05975, OYT95_16045.
* 3-Hydroxy-5-methylhex-4-enoyl-CoA <=> 5-Methyl-3-oxo-4-hexenoyl-CoA. 3-Hydroxy-5-methylhex-4-enoyl-CoA + NAD+ <=> 5-Methyl-3-oxo-4-hexenoyl-CoA + NADH + H+ (R08094, EC 1.1.1.35). Catalysed by 3-hydroxyacyl-CoA dehydrogenase / enoyl-CoA hydratase / 3-hydroxybutyryl-CoA epimerase: OYT95_05975, OYT95_16045.
* 5-Methyl-3-oxo-4-hexenoyl-CoA <=> 3-Methylcrotonyl-CoA. 5-Methyl-3-oxo-4-hexenoyl-CoA + CoA <=> 3-Methylcrotonyl-CoA + Acetyl-CoA (R08095, EC 2.3.1.16). Catalysed by acetyl-CoA acyltransferase: OYT95_02545, OYT95_07575, OYT95_08965, OYT95_11305, OYT95_13360, OYT95_13825, OYT95_15510, OYT95_15550, OYT95_17395, OYT95_19505, OYT95_23385, OYT95_24825, OYT95_27200, OYT95_36325, OYT95_36380, OYT95_38860.
* 4-Hydroxyphenylglyoxylate <=> 4-Hydroxybenzaldehyde. 4-Hydroxyphenylglyoxylate <=> 4-Hydroxybenzaldehyde + CO2 (R02672, EC 4.1.1.7). Catalysed by benzoylformate decarboxylase: mdlC (OYT95_09950).
* 2-Chloromaleylacetate <=> 2-Maleylacetate. 2-Chloromaleylacetate + NADH <=> 2-Maleylacetate + NAD+ + Cl- (R05355, EC 1.3.1.32). Catalysed by maleylacetate reductase: OYT95_29420, OYT95_40680.
* O-Phospho-L-serine <=> 3-Phosphonooxypyruvate. O-Phospho-L-serine + 2-Oxoglutarate <=> 3-Phosphonooxypyruvate + L-Glutamate (R04173, EC 2.6.1.52). Catalysed by phosphoserine aminotransferase: serC (OYT95_11655).
* 2,3,4,5-Tetrahydrodipicolinate <=> (2S,4S)-4-Hydroxy-2,3,4,5-tetrahydrodipicolinate. 2,3,4,5-Tetrahydrodipicolinate + NAD+ + H2O <=> (2S,4S)-4-Hydroxy-2,3,4,5-tetrahydrodipicolinate + NADH + H+ (R04198, EC 1.17.1.8). Catalysed by 4-hydroxy-tetrahydrodipicolinate reductase: dapB (OYT95_03135).
* 2,3,4,5-Tetrahydrodipicolinate <=> (2S,4S)-4-Hydroxy-2,3,4,5-tetrahydrodipicolinate. 2,3,4,5-Tetrahydrodipicolinate + NADP+ + H2O <=> (2S,4S)-4-Hydroxy-2,3,4,5-tetrahydrodipicolinate + NADPH + H+ (R04199, EC 1.17.1.8). Catalysed by 4-hydroxy-tetrahydrodipicolinate reductase: dapB.
* 3-Chloro-cis,cis-muconate <=> Protoanemonin. 3-Chloro-cis,cis-muconate <=> Protoanemonin + Hydrochloric acid + CO2 (R05390, EC 5.5.1.1). Catalysed by muconate cycloisomerase: OYT95_26780.
* Protoanemonin <=> cis-Acetylacrylate. Protoanemonin + H2O <=> cis-Acetylacrylate (R05510, EC 3.1.1.45). Catalysed by carboxymethylenebutenolidase: OYT95_16470, OYT95_18795, OYT95_27330, OYT95_29870.
* 2-Pyrone-4,6-dicarboxylate <=> (1E)-4-Oxobut-1-ene-1,2,4-tricarboxylate. 2-Pyrone-4,6-dicarboxylate + H2O <=> (1E)-4-Oxobut-1-ene-1,2,4-tricarboxylate (R04277, EC 3.1.1.57). Catalysed by 2-pyrone-4,6-dicarboxylate lactonase: OYT95_18005.
* 2-Bromomaleylacetate <=> 2-Maleylacetate. 2-Bromomaleylacetate + NADH + H+ <=> 2-Maleylacetate + NAD+ + Bromide (R07781, EC 1.3.1.32). Catalysed by maleylacetate reductase: OYT95_29420, OYT95_40680.
* 2,3,4,5-Tetrahydrodipicolinate <=> N-Succinyl-2-L-amino-6-oxoheptanedioate. Succinyl-CoA + 2,3,4,5-Tetrahydrodipicolinate + H2O <=> CoA + N-Succinyl-2-L-amino-6-oxoheptanedioate (R04365, EC 2.3.1.117). Catalysed by 2,3,4,5-tetrahydropyridine-2,6-dicarboxylate N-succinyltransferase: dapD (OYT95_06755).
* N-Succinyl-LL-2,6-diaminoheptanedioate <=> N-Succinyl-2-L-amino-6-oxoheptanedioate. N-Succinyl-LL-2,6-diaminoheptanedioate + 2-Oxoglutarate <=> N-Succinyl-2-L-amino-6-oxoheptanedioate + L-Glutamate (R04475, EC 2.6.1.17). Catalysed by acetylornithine/N-succinyldiaminopimelate aminotransferase: OYT95_34085; N-succinyldiaminopimelate aminotransferase: OYT95_11930.
* cis-4-Carboxymethylenebut-2-en-4-olide <=> 2-Maleylacetate. cis-4-Carboxymethylenebut-2-en-4-olide + H2O <=> 2-Maleylacetate (R03893, EC 3.1.1.45). Catalysed by carboxymethylenebutenolidase: OYT95_16470, OYT95_18795, OYT95_27330, OYT95_29870.
* 3-Sulfocatechol <=> 2-Hydroxymuconate. 3-Sulfocatechol + Oxygen + H2O <=> 2-Hydroxymuconate + Sulfite (R07795, EC 1.13.11.2). Catalysed by catechol 2,3-dioxygenase: OYT95_39510.
* Chloroacetaldehyde <=> Chloroacetic acid. Chloroacetaldehyde + NAD+ + H2O <=> Chloroacetic acid + NADH + H+ (R05286, EC 1.2.1.3). Catalysed by aldehyde dehydrogenase (NAD+): OYT95_00925, OYT95_01130, OYT95_02165, OYT95_10320, OYT95_10705, OYT95_13440, OYT95_15575, OYT95_21670, OYT95_22310, OYT95_22575, OYT95_22715, OYT95_22810, OYT95_23080, OYT95_23115, OYT95_23910, OYT95_24740, OYT95_29930, OYT95_35435, OYT95_35625, OYT95_36145, OYT95_37310, OYT95_38785, OYT95_38975, OYT95_39200, OYT95_40065, OYT95_40070, OYT95_40590, OYT95_42575.
* Chloroacetic acid <=> Glycolate. Chloroacetic acid + H2O <=> Glycolate + Hydrochloric acid (R05287, EC 3.8.1.2). Catalysed by 2-haloacid dehalogenase: OYT95_37950, OYT95_40370, OYT95_42430.
* 4-Methylmuconolactone <=> 3-Methyl-cis,cis-hexadienedioate (R05300, EC 5.5.1.1). Catalysed by muconate cycloisomerase: OYT95_26780.
* trans-3-Chloro-2-propene-1-ol <=> trans-3-Chloroallyl aldehyde. trans-3-Chloro-2-propene-1-ol + NAD+ <=> trans-3-Chloroallyl aldehyde + NADH + H+ (R05233, EC 1.1.1.1). Catalysed by alcohol dehydrogenase: OYT95_37375; S-(hydroxymethyl)glutathione dehydrogenase / alcohol dehydrogenase: OYT95_15570, OYT95_32805, OYT95_38980; alcohol dehydrogenase, propanol-preferring: OYT95_12900, OYT95_27925.
* trans-3-Chloroallyl aldehyde <=> trans-3-Chloroacrylic acid. trans-3-Chloroallyl aldehyde + H2O <=> trans-3-Chloroacrylic acid + 2 H+ (R05237, EC 1.2.1.3). Catalysed by aldehyde dehydrogenase (NAD+): OYT95_00925, OYT95_01130, OYT95_02165, OYT95_10320, OYT95_10705, OYT95_13440, OYT95_15575, OYT95_21670, OYT95_22310, OYT95_22575, OYT95_22715, OYT95_22810, OYT95_23080, OYT95_23115, OYT95_23910, OYT95_24740, OYT95_29930, OYT95_35435, OYT95_35625, OYT95_36145, OYT95_37310, OYT95_38785, OYT95_38975, OYT95_39200, OYT95_40065, OYT95_40070, OYT95_40590, OYT95_42575.
* cis-3-Chloro-2-propene-1-ol <=> cis-3-Chloroallyl aldehyde. cis-3-Chloro-2-propene-1-ol + NAD+ <=> cis-3-Chloroallyl aldehyde + NADH + H+ (R05234, EC 1.1.1.1). Catalysed by alcohol dehydrogenase: OYT95_37375; S-(hydroxymethyl)glutathione dehydrogenase / alcohol dehydrogenase: OYT95_15570, OYT95_32805, OYT95_38980; alcohol dehydrogenase, propanol-preferring: OYT95_12900, OYT95_27925.
* cis-3-Chloroallyl aldehyde <=> cis-3-Chloroacrylic acid. cis-3-Chloroallyl aldehyde + H2O <=> cis-3-Chloroacrylic acid + 2 H+ (R05238, EC 1.2.1.3). Catalysed by aldehyde dehydrogenase (NAD+): OYT95_00925, OYT95_01130, OYT95_02165, OYT95_10320, OYT95_10705, OYT95_13440, OYT95_15575, OYT95_21670, OYT95_22310, OYT95_22575, OYT95_22715, OYT95_22810, OYT95_23080, OYT95_23115, OYT95_23910, OYT95_24740, OYT95_29930, OYT95_35435, OYT95_35625, OYT95_36145, OYT95_37310, OYT95_38785, OYT95_38975, OYT95_39200, OYT95_40065, OYT95_40070, OYT95_40590, OYT95_42575.
* 3-Vinylcatechol <=> 2-Hydroxy-6-oxoocta-2,4,7-trienoate. 3-Vinylcatechol + Oxygen <=> 2-Hydroxy-6-oxoocta-2,4,7-trienoate (R05404, EC 1.13.11.2). Catalysed by catechol 2,3-dioxygenase: OYT95_39510.
* 2-Hydroxy-6-oxoocta-2,4,7-trienoate <=> 2-Hydroxy-2,4-pentadienoate + Acrylic acid. 2-Hydroxy-6-oxoocta-2,4,7-trienoate + H2O <=> 2-Hydroxy-2,4-pentadienoate + Acrylic acid (R05362, EC 3.7.1.9). Catalysed by 2-hydroxymuconate-semialdehyde hydrolase: OYT95_20865.
* Styrene <=> (S)-2-Phenyloxirane. Styrene + FADH2 + Oxygen <=> (S)-2-Phenyloxirane + FAD + H2O (R05488, EC 1.14.14.11). Catalysed by styrene monooxygenase reductase component: OYT95_42940.
* Phenylacetaldehyde <=> Phenylacetic acid. Phenylacetaldehyde + NAD+ + H2O <=> Phenylacetic acid + NADH + H+ (R02536, EC 1.2.1.39, 1.2.1.5). Catalysed by aldehyde dehydrogenase (NAD(P)+): OYT95_30125; phenylacetaldehyde dehydrogenase: OYT95_22855, OYT95_23415, OYT95_26050.
* Phenylacetaldehyde <=> Phenylacetic acid. Phenylacetaldehyde + NADP+ + H2O <=> Phenylacetic acid + NADPH + H+ (R02537, EC 1.2.1.5). Catalysed by aldehyde dehydrogenase (NAD(P)+): OYT95_30125.
* Benzoylacetyl-CoA <=> Benzoyl-CoA. Benzoylacetyl-CoA + CoA <=> Benzoyl-CoA + Acetyl-CoA (R05506, EC 2.3.1.16). Catalysed by acetyl-CoA acyltransferase: OYT95_02545, OYT95_07575, OYT95_08965, OYT95_11305, OYT95_13360, OYT95_13825, OYT95_15510, OYT95_15550, OYT95_17395, OYT95_19505, OYT95_23385, OYT95_24825, OYT95_27200, OYT95_36325, OYT95_36380, OYT95_38860.
* 4-Chlorocatechol <=> 3-Chloro-cis,cis-muconate. 4-Chlorocatechol + Oxygen <=> 3-Chloro-cis,cis-muconate (R04258, EC 1.13.11.1). Catalysed by catechol 1,2-dioxygenase: catA, OYT95_29425, OYT95_39460.
* 4-Chlorocatechol <=> 5-Chloro-2-hydroxymuconic semialdehyde. 4-Chlorocatechol + Oxygen <=> 5-Chloro-2-hydroxymuconic semialdehyde (R05406, EC 1.13.11.2). Catalysed by catechol 2,3-dioxygenase: OYT95_39510.
* Lactoyl-CoA <=> (S)-Lactate. Lactoyl-CoA + Acetate <=> (S)-Lactate + Acetyl-CoA (R05508, EC 2.8.3.1). Catalysed by propionate CoA-transferase: OYT95_01420, OYT95_01465, OYT95_26550.
* cis-2-Chloro-4-carboxymethylenebut-2-en-1,4-olide <=> 2-Chloromaleylacetate. cis-2-Chloro-4-carboxymethylenebut-2-en-1,4-olide + H2O <=> 2-Chloromaleylacetate (R05511, EC 3.1.1.45). Catalysed by carboxymethylenebutenolidase: OYT95_16470, OYT95_18795, OYT95_27330, OYT95_29870.
* trans-4-Carboxymethylenebut-2-en-4-olide <=> 2-Maleylacetate. trans-4-Carboxymethylenebut-2-en-4-olide + H2O <=> 2-Maleylacetate (R06838, EC 3.1.1.45). Catalysed by carboxymethylenebutenolidase: OYT95_16470, OYT95_18795, OYT95_27330, OYT95_29870.
* Urea-1-carboxylate <=> CO2. Urea-1-carboxylate + H2O <=> 2 CO2 + 2 Ammonia (R00005, EC 3.5.1.54). Catalysed by allophanate hydrolase: atzF (OYT95_27995).
* (4S,7R)-4-Isopropenyl-7-methyl-2-oxo-oxepanone <=> (3S)-6-Hydroxy-3-isopropenyl-heptanoate. (4S,7R)-4-Isopropenyl-7-methyl-2-oxo-oxepanone + H2O <=> (3S)-6-Hydroxy-3-isopropenyl-heptanoate (R06392, EC 3.1.1.83). Catalysed by epsilon-lactone hydrolase: OYT95_22945, OYT95_35445.
* 2,5-Dichloro-carboxymethylenebut-2-en-4-olide <=> 2,5-Dichloro-4-oxohex-2-enedioate. 2,5-Dichloro-carboxymethylenebut-2-en-4-olide + H2O <=> 2,5-Dichloro-4-oxohex-2-enedioate (R06835, EC 3.1.1.45). Catalysed by carboxymethylenebutenolidase: OYT95_16470, OYT95_18795, OYT95_27330, OYT95_29870.
* 2,5-Dichloro-4-oxohex-2-enedioate <=> 2-Chloro-3-oxoadipate. 2,5-Dichloro-4-oxohex-2-enedioate + 2 NADH + 2 H+ <=> 2-Chloro-3-oxoadipate + Hydrochloric acid + 2 NAD+ (R06848, EC 1.3.1.32). Catalysed by maleylacetate reductase: OYT95_29420, OYT95_40680.
* 1-Hydroxymethylnaphthalene <=> 1-Naphthaldehyde. 1-Hydroxymethylnaphthalene + NAD+ <=> 1-Naphthaldehyde + NADH + H+ (R06917, EC 1.1.1.1). Catalysed by alcohol dehydrogenase: OYT95_37375; S-(hydroxymethyl)glutathione dehydrogenase / alcohol dehydrogenase: OYT95_15570, OYT95_32805, OYT95_38980; alcohol dehydrogenase, propanol-preferring: OYT95_12900, OYT95_27925.
* (2-Naphthyl)methanol <=> 2-Naphthaldehyde. (2-Naphthyl)methanol + NAD+ <=> 2-Naphthaldehyde + NADH + H+ (R06927, EC 1.1.1.1). Catalysed by alcohol dehydrogenase: OYT95_37375; S-(hydroxymethyl)glutathione dehydrogenase / alcohol dehydrogenase: OYT95_15570, OYT95_32805, OYT95_38980; alcohol dehydrogenase, propanol-preferring: OYT95_12900, OYT95_27925.
* Phenylacetonitrile <=> 2-Phenylacetamide. Phenylacetonitrile + H2O <=> 2-Phenylacetamide (R07854, EC 4.2.1.84). Catalysed by nitrile hydratase subunit alpha: nthA; nitrile hydratase subunit beta: nthB.
* 2-Phenylacetamide <=> Phenylacetic acid. 2-Phenylacetamide + H2O <=> Phenylacetic acid + Ammonia (R02540, EC 3.5.1.4). Catalysed by amidase: OYT95_06425, OYT95_12665, OYT95_14860, OYT95_17080, OYT95_20090, OYT95_24140, OYT95_32620, OYT95_34910, OYT95_36935, OYT95_38475, OYT95_43005.
* Phenylacetonitrile <=> Phenylacetic acid. Phenylacetonitrile + 2 H2O <=> Phenylacetic acid + Ammonia (R07855, EC 3.5.5.1). Catalysed by nitrilase: OYT95_21360, OYT95_40635, OYT95_43740.
* alpha-Oxo-benzeneacetic acid <=> Benzaldehyde. alpha-Oxo-benzeneacetic acid <=> Benzaldehyde + CO2 (R01764, EC 4.1.1.7). Catalysed by benzoylformate decarboxylase: mdlC.
* Bromoxynil <=> 3,5-Dibromo-4-hydroxybenzamide. Bromoxynil + H2O <=> 3,5-Dibromo-4-hydroxybenzamide (R07780, EC 4.2.1.84). Catalysed by nitrile hydratase subunit alpha: nthA; nitrile hydratase subunit beta: nthB.
* Thiobenzamide <=> Thiobenzamide S-oxide. Thiobenzamide + Oxygen + NADPH + H+ <=> Thiobenzamide S-oxide + NADP+ + H2O (R07836, EC 1.14.13.-). Catalysed by monooxygenase: OYT95_15715, OYT95_23645.
* Thiobenzamide S-oxide <=> Thiobenzamide S,S-dioxide. Thiobenzamide S-oxide + NADPH + H+ + Oxygen <=> Thiobenzamide S,S-dioxide + NADP+ + H2O (R07837, EC 1.14.13.-). Catalysed by monooxygenase: OYT95_15715, OYT95_23645.
* Benzonitrile <=> Benzoate. Benzonitrile + 2 H2O <=> Benzoate + Ammonia (R05591, EC 3.5.5.1). Catalysed by nitrilase: OYT95_21360, OYT95_40635, OYT95_43740.
* Benzonitrile <=> Benzamide. Benzonitrile + H2O <=> Benzamide (R05596, EC 4.2.1.84). Catalysed by nitrile hydratase subunit alpha: nthA; nitrile hydratase subunit beta: nthB.
* Benzamide <=> Benzoate. Benzamide + H2O <=> Benzoate + Ammonia (R05590, EC 3.5.1.4). Catalysed by amidase: OYT95_06425, OYT95_12665, OYT95_14860, OYT95_17080, OYT95_20090, OYT95_24140, OYT95_32620, OYT95_34910, OYT95_36935, OYT95_38475, OYT95_43005.
* Trinitrotoluene <=> 4-Hydroxylamino-2,6-dinitrotoluene. Trinitrotoluene + 2 NADPH + 2 H+ <=> 4-Hydroxylamino-2,6-dinitrotoluene + 2 NADP+ + H2O (R08014, EC 1.-.-.-). Catalysed by N-ethylmaleimide reductase: OYT95_17550.
* Trinitrotoluene <=> 4-Hydroxylamino-2,6-dinitrotoluene. Trinitrotoluene + 2 NADH + 2 H+ <=> 4-Hydroxylamino-2,6-dinitrotoluene + 2 NAD+ + H2O (R08017, EC 1.-.-.-). Catalysed by N-ethylmaleimide reductase: OYT95_17550.
* Trinitrotoluene <=> 2-Hydroxylamino-4,6-dinitrotoluene. Trinitrotoluene + 2 NADH + 2 H+ <=> 2-Hydroxylamino-4,6-dinitrotoluene + 2 NAD+ + H2O (R08042, EC 1.-.-.-). Catalysed by N-ethylmaleimide reductase: OYT95_17550.
* Links (R)-(+)-Citronellal and Citronellate. (R)-(+)-Citronellal + NAD+ + H2O <=> Citronellate + NADH + H+ (R08087, EC 1.2.1.-). Catalysed by citronellol/citronellal dehydrogenase: OYT95_36960.
* Links (S)-(-)-Citronellal and Citronellate. (S)-(-)-Citronellal + NAD+ + H2O <=> Citronellate + NADH + H+ (R08096, EC 1.2.1.-). Catalysed by citronellol/citronellal dehydrogenase: OYT95_36960.
* 2-Fluorobenzoate <=> 2-Fluorocyclohexadiene-cis,cis-1,2-diol-1-carboxylate. 2-Fluorobenzoate + NADH + H+ + Oxygen <=> 2-Fluorocyclohexadiene-cis,cis-1,2-diol-1-carboxylate + NAD+ (R08100, EC 1.14.12.10). Catalysed by benzoate/toluate 1,2-dioxygenase subunit alpha: benA; benzoate/toluate 1,2-dioxygenase subunit beta: benB; benzoate/toluate 1,2-dioxygenase reductase component: isoF, benC.
* 2-Fluorobenzoate <=> 6-Fluorocyclohexadiene-cis,cis-1,2-diol-1-carboxylate. 2-Fluorobenzoate + NADH + H+ + Oxygen <=> 6-Fluorocyclohexadiene-cis,cis-1,2-diol-1-carboxylate + NAD+ (R08101, EC 1.14.12.10). Catalysed by benzoate/toluate 1,2-dioxygenase subunit alpha: benA; benzoate/toluate 1,2-dioxygenase subunit beta: benB; benzoate/toluate 1,2-dioxygenase reductase component: isoF, benC.
* 3-Fluorocatechol <=> 2-Fluoro-cis,cis-muconate. 3-Fluorocatechol + Oxygen <=> 2-Fluoro-cis,cis-muconate (R08114, EC 1.13.11.1). Catalysed by catechol 1,2-dioxygenase: catA, OYT95_29425, OYT95_39460.
* 5-Fluoromuconolactone <=> 2-Maleylacetate. 5-Fluoromuconolactone + H2O <=> 2-Maleylacetate + Hydrofluoric acid (R08120, EC 3.1.1.45). Catalysed by carboxymethylenebutenolidase: OYT95_16470, OYT95_18795, OYT95_27330, OYT95_29870.
* 4-Fluorocatechol <=> 3-Fluoro-cis,cis-muconate. 4-Fluorocatechol + Oxygen <=> 3-Fluoro-cis,cis-muconate (R08115, EC 1.13.11.1). Catalysed by catechol 1,2-dioxygenase: catA, OYT95_29425, OYT95_39460.
* 3-Fluoro-cis,cis-muconate <=> 4-Fluoromuconolactone (R08116, EC 5.5.1.1). Catalysed by muconate cycloisomerase: OYT95_26780.
* 4-Fluoromuconolactone <=> 2-Maleylacetate. 4-Fluoromuconolactone + H2O <=> 2-Maleylacetate + Hydrofluoric acid (R08121, EC 3.1.1.45). Catalysed by carboxymethylenebutenolidase: OYT95_16470, OYT95_18795, OYT95_27330, OYT95_29870.
* 3-Fluorobenzoate <=> 3-Fluorocyclohexadiene-cis,cis-1,2-diol-1-carboxylate. 3-Fluorobenzoate + NADH + Oxygen + H+ <=> 3-Fluorocyclohexadiene-cis,cis-1,2-diol-1-carboxylate + NAD+ (R08108, EC 1.14.12.10). Catalysed by benzoate/toluate 1,2-dioxygenase subunit alpha: benA; benzoate/toluate 1,2-dioxygenase subunit beta: benB; benzoate/toluate 1,2-dioxygenase reductase component: isoF, benC.
* 3-Fluorocyclohexadiene-cis,cis-1,2-diol-1-carboxylate <=> 3-Fluorocatechol. 3-Fluorocyclohexadiene-cis,cis-1,2-diol-1-carboxylate + NAD+ <=> 3-Fluorocatechol + NADH + CO2 + H+ (R08111, EC 1.3.1.25). Catalysed by dihydroxycyclohexadiene carboxylate dehydrogenase: OYT95_26705.
* 3-Fluorobenzoate <=> 5-Fluorocyclohexadiene-cis,cis-1,2-diol-1-carboxylate. 3-Fluorobenzoate + NADH + H+ + Oxygen <=> 5-Fluorocyclohexadiene-cis,cis-1,2-diol-1-carboxylate + NAD+ (R08109, EC 1.14.12.10). Catalysed by benzoate/toluate 1,2-dioxygenase subunit alpha: benA; benzoate/toluate 1,2-dioxygenase subunit beta: benB; benzoate/toluate 1,2-dioxygenase reductase component: isoF, benC.
* 5-Fluorocyclohexadiene-cis,cis-1,2-diol-1-carboxylate <=> 4-Fluorocatechol. 5-Fluorocyclohexadiene-cis,cis-1,2-diol-1-carboxylate + NAD+ <=> 4-Fluorocatechol + NADH + CO2 + H+ (R08112, EC 1.3.1.25). Catalysed by dihydroxycyclohexadiene carboxylate dehydrogenase: OYT95_26705.
* 4-Fluorobenzoate <=> 4-Fluorocyclohexadiene-cis,cis-1,2-diol-1-carboxylate. 4-Fluorobenzoate + NADH + H+ + Oxygen <=> 4-Fluorocyclohexadiene-cis,cis-1,2-diol-1-carboxylate + NAD+ (R08110, EC 1.14.12.10). Catalysed by benzoate/toluate 1,2-dioxygenase subunit alpha: benA; benzoate/toluate 1,2-dioxygenase subunit beta: benB; benzoate/toluate 1,2-dioxygenase reductase component: isoF, benC.
* 4-Fluorocyclohexadiene-cis,cis-1,2-diol-1-carboxylate <=> 4-Fluorocatechol. 4-Fluorocyclohexadiene-cis,cis-1,2-diol-1-carboxylate + NAD+ <=> 4-Fluorocatechol + NADH + CO2 + H+ (R08113, EC 1.3.1.25). Catalysed by dihydroxycyclohexadiene carboxylate dehydrogenase: OYT95_26705.
* L-Fucose <=> L-Fucono-1,5-lactone. L-Fucose + NAD+ <=> L-Fucono-1,5-lactone + NADH + H+ (R08926, EC 1.1.1.122). Catalysed by D-threo-aldose 1-dehydrogenase: OYT95_26615, OYT95_36060.
* L-Fuconate <=> 2-Dehydro-3-deoxy-L-fuconate. L-Fuconate <=> 2-Dehydro-3-deoxy-L-fuconate + H2O (R03688, EC 4.2.1.68). Catalysed by L-fuconate dehydratase: OYT95_24240.
* Tetrachlorocatechol <=> Tetrachloro-cis,cis-muconate. Tetrachlorocatechol + Oxygen <=> Tetrachloro-cis,cis-muconate (R09134, EC 1.13.11.1). Catalysed by catechol 1,2-dioxygenase: catA, OYT95_29425, OYT95_39460.
* 2,3,5-Trichlorodienelactone <=> 2,3,5-Trichloromaleylacetate. 2,3,5-Trichlorodienelactone + H2O <=> 2,3,5-Trichloromaleylacetate (R09136, EC 3.1.1.45). Catalysed by carboxymethylenebutenolidase: OYT95_16470, OYT95_18795, OYT95_27330, OYT95_29870.
* 2,3,5-Trichloromaleylacetate <=> 2,4-Dichloro-3-oxoadipate. 2,3,5-Trichloromaleylacetate + 2 NADH + 2 H+ <=> 2,4-Dichloro-3-oxoadipate + 2 NAD+ + Hydrochloric acid (R09137, EC 1.3.1.32). Catalysed by maleylacetate reductase: OYT95_29420, OYT95_40680.
* 2,3,5-Trichloromaleylacetate <=> 2,4-Dichloro-3-oxoadipate. 2,3,5-Trichloromaleylacetate + 2 NADPH + 2 H+ <=> 2,4-Dichloro-3-oxoadipate + 2 NADP+ + Hydrochloric acid (R09138, EC 1.3.1.32). Catalysed by maleylacetate reductase: OYT95_29420, OYT95_40680.
* 3-Chloro-2-methyldienelactone <=> 3-Chloro-2-methylmaleylacetate. 3-Chloro-2-methyldienelactone + H2O <=> 3-Chloro-2-methylmaleylacetate (R09220, EC 3.1.1.45). Catalysed by carboxymethylenebutenolidase: OYT95_16470, OYT95_18795, OYT95_27330, OYT95_29870.
* 2-Chloro-5-methyl-cis-dienelactone <=> 2-Chloro-5-methylmaleylacetate. 2-Chloro-5-methyl-cis-dienelactone + H2O <=> 2-Chloro-5-methylmaleylacetate (R09222, EC 3.1.1.45). Catalysed by carboxymethylenebutenolidase: OYT95_16470, OYT95_18795, OYT95_27330, OYT95_29870.
* 2-Chloro-5-methylmaleylacetate <=> 5-Methylmaleylacetate. 2-Chloro-5-methylmaleylacetate + NADH + H+ <=> 5-Methylmaleylacetate + NAD+ + Hydrochloric acid (R09223, EC 1.3.1.32). Catalysed by maleylacetate reductase: OYT95_29420, OYT95_40680.
* 5-Methylmaleylacetate <=> 2-Methyl-3-oxoadipate. 5-Methylmaleylacetate + NADH + H+ <=> 2-Methyl-3-oxoadipate + NAD+ (R09224, EC 1.3.1.32). Catalysed by maleylacetate reductase: OYT95_29420, OYT95_40680.
* Methanesulfonic acid <=> Sulfite. Methanesulfonic acid + NADH + H+ + Oxygen <=> Formaldehyde + NAD+ + Sulfite + H2O (R09513, EC 1.14.13.111). Catalysed by toluene monooxygenase system ferredoxin subunit: isoC.
* 1D-chiro-Inositol <=> 1-Keto-D-chiro-inositol. 1D-chiro-Inositol + NAD+ <=> 1-Keto-D-chiro-inositol + NADH + H+ (R09951, EC 1.1.1.369). Catalysed by myo-inositol 2-dehydrogenase / D-chiro-inositol 1-dehydrogenase: OYT95_10195, OYT95_17740, OYT95_23760.
* Links beta-Citronellol and (R)-(+)-Citronellal. beta-Citronellol + NAD+ <=> (R)-(+)-Citronellal + NADH + H+ (R10125, EC 1.1.1.-). Catalysed by citronellol/citronellal dehydrogenase: OYT95_36960.
* Links (-)-Citronellol and (S)-(-)-Citronellal. (-)-Citronellol + NAD+ <=> (S)-(-)-Citronellal + NADH + H+ (R10126, EC 1.1.1.-). Catalysed by citronellol/citronellal dehydrogenase: OYT95_36960.
* Methanesulfonic acid <=> Sulfite. Methanesulfonic acid + Reduced FMN + Oxygen <=> FMN + Sulfite + H2O + Formaldehyde (R10206, EC 1.14.14.34, 1.14.14.5). Catalysed by FMN reductase: OYT95_23355, OYT95_30010; alkanesulfonate monooxygenase: OYT95_01640, OYT95_26465.
* 2,4-Dimethylphenol <=> 4-Hydroxy-3-methylbenzaldehyde. 2,4-Dimethylphenol + 4 Oxidized azurin + H2O <=> 4-Hydroxy-3-methylbenzaldehyde + 4 Reduced azurin + 4 H+ (R11194, EC 1.17.9.1). Catalysed by 4-cresol dehydrogenase (hydroxylating) flavoprotein subunit: OYT95_21890.
* Resorcinol <=> Benzene-1,2,4-triol. Resorcinol + NADH + H+ + Oxygen <=> Benzene-1,2,4-triol + NAD+ + H2O (R11347, EC 1.14.13.220). Catalysed by resorcinol 4-hydroxylase (NADH): OYT95_29410.
* o-Methoxyphenol <=> Catechol. o-Methoxyphenol + [Reduced NADPH---hemoprotein reductase] + Oxygen <=> Catechol + [Oxidized NADPH---hemoprotein reductase] + Formaldehyde + H2O (R12301, EC 1.14.14.-). Catalysed by aromatic O-demethylase, cytochrome P450 subunit: OYT95_26730; aromatic O-demethylase, reductase subunit: OYT95_26725.
* 3,24-Dioxocholest-4-en-26-oyl-CoA <=> 3-Oxochol-4-en-24-oyl-CoA. 3,24-Dioxocholest-4-en-26-oyl-CoA + CoA <=> 3-Oxochol-4-en-24-oyl-CoA + Propanoyl-CoA (R13467, EC 2.3.1.16). Catalysed by acetyl-CoA acyltransferase: OYT95_02545, OYT95_07575, OYT95_08965, OYT95_11305, OYT95_13360, OYT95_13825, OYT95_15510, OYT95_15550, OYT95_17395, OYT95_19505, OYT95_23385, OYT95_24825, OYT95_27200, OYT95_36325, OYT95_36380, OYT95_38860.
* 3,22-Dioxochol-4-en-24-oyl-CoA <=> 3-Oxopregnene-20-carboxyl-CoA. 3,22-Dioxochol-4-en-24-oyl-CoA + CoA <=> 3-Oxopregnene-20-carboxyl-CoA + Acetyl-CoA (R13471, EC 2.3.1.16). Catalysed by acetyl-CoA acyltransferase: OYT95_02545, OYT95_07575, OYT95_08965, OYT95_11305, OYT95_13360, OYT95_13825, OYT95_15510, OYT95_15550, OYT95_17395, OYT95_19505, OYT95_23385, OYT95_24825, OYT95_27200, OYT95_36325, OYT95_36380, OYT95_38860.
* 3-[(3aS,4S,5R,7aS)-5-Hydroxy-7a-methyl-1-oxooctahydro-1H-inden-4-yl]-3-oxopropanoyl-CoA <=> (3aS,4S,5R,7aS)-5-Hydroxy-7a-methyl-1-oxooctahydro-1H-indene-4-carboxyl-CoA + Acetyl-CoA. 3-[(3aS,4S,5R,7aS)-5-Hydroxy-7a-methyl-1-oxooctahydro-1H-inden-4-yl]-3-oxopropanoyl-CoA + CoA <=> (3aS,4S,5R,7aS)-5-Hydroxy-7a-methyl-1-oxooctahydro-1H-indene-4-carboxyl-CoA + Acetyl-CoA (R13479, EC 2.3.1.16). Catalysed by acetyl-CoA acyltransferase: OYT95_02545, OYT95_07575, OYT95_08965, OYT95_11305, OYT95_13360, OYT95_13825, OYT95_15510, OYT95_15550, OYT95_17395, OYT95_19505, OYT95_23385, OYT95_24825, OYT95_27200, OYT95_36325, OYT95_36380, OYT95_38860.
* 9-Carboxy-6-methyl-3,7-dioxononanoyl-CoA <=> 7-Carboxy-4-methyl-5-oxoheptanoyl-CoA. 9-Carboxy-6-methyl-3,7-dioxononanoyl-CoA + CoA <=> 7-Carboxy-4-methyl-5-oxoheptanoyl-CoA + Acetyl-CoA (R13483, EC 2.3.1.16). Catalysed by acetyl-CoA acyltransferase: OYT95_02545, OYT95_07575, OYT95_08965, OYT95_11305, OYT95_13360, OYT95_13825, OYT95_15510, OYT95_15550, OYT95_17395, OYT95_19505, OYT95_23385, OYT95_24825, OYT95_27200, OYT95_36325, OYT95_36380, OYT95_38860.
* 4-Nitrobenzoate <=> 4-Hydroxylaminobenzoate. 4-Nitrobenzoate + 2 NADPH + 2 H+ <=> 4-Hydroxylaminobenzoate + 2 NADP+ + H2O (R13557, EC 1.7.1.-). Catalysed by 4-nitrobenzoate reductase: OYT95_35095.
* 4-Hydroxylaminobenzoate <=> 3,4-Dihydroxybenzoate. 4-Hydroxylaminobenzoate + H2O <=> 3,4-Dihydroxybenzoate + Ammonia (R13558, EC 4.3.3.-). Catalysed by 4-hydroxylaminobenzoate lyase: OYT95_35090.
* Guanidine <=> Carboxyguanidine. ATP + Guanidine + HCO3- <=> ADP + Orthophosphate + Carboxyguanidine (R13626, EC 6.3.4.26). Catalysed by urea/guanidine carboxylase: OYT95_02245, uca (OYT95_28000).

Other genes on the map
* OYT95_25190: 2Fe-2S iron-sulfur cluster-binding protein [K04755]
* sfnG (OYT95_26445): dimethyl sulfone monooxygenase SfnG [K17228; EC 1.14.14.35]
* OYT95_29945: dimethylsulfone monooxygenase [K17228; EC 1.14.14.35]
* OYT95_13865: acyl-CoA/acyl-ACP dehydrogenase [K28221; EC 1.3.99.-]

Modules complete in this genome
* Ectoine biosynthesis, aspartate => ectoine (M00033)
* Formaldehyde assimilation, ribulose monophosphate pathway (M00345)
* Pentose phosphate pathway (Pentose phosphate cycle) (M00004)
* Pentose phosphate pathway, oxidative phase, glucose-6P => ribulose-5P (M00006)
* Pentose phosphate pathway, non-oxidative phase, fructose-6P => ribose-5P (M00007)
* Entner-Doudoroff pathway, glucose-6P => glyceraldehyde-3P + pyruvate (M00008)
* Assimilatory sulfate reduction, sulfate => H2S (M00176)
* Benzoate degradation, benzoate => catechol / methylbenzoate => methylcatechol (M00551)
* Catechol ortho-cleavage, catechol => 3-oxoadipate (M00568)
* Catechol meta-cleavage, catechol => acetyl-CoA / 4-methylcatechol => propanoyl-CoA (M00569)
* Phosphate acetyltransferase-acetate kinase pathway, acetyl-CoA => acetate (M00579)
* CAM (Crassulacean acid metabolism), dark (M00168)
* Methylcitrate cycle (M00982)
